iSFxv_1172 (pascalaldo/bigg_models_data): Methylglyoxal Metabolism
Organism: an organism or community that the file does not name
8 reactions and 7 genes.
The model file names no subsystems; reactions are grouped by the subsystem or pathway that their identifiers have in BiGG, VMH, KEGG or MetaCyc, so a group may be only a fragment of its pathway.

1. Aminoacetone:oxygen oxidoreductase(deaminating)(flavin-containing), EC 1.4.3.21, 1.4.3.4, 1.4.3.6
   Aminoacetone + H2O + O2 → Hydrogen peroxide + Methylglyoxal + Ammonium  (cytosol)

2. aldose reductase (methylglyoxal), EC 1.1.1, 1.1.1.-
   H+ + Methylglyoxal + NADPH → Acetol + NADP+  (cytosol)
   Genes: SFxv_3355 or SFxv_0204 or SFxv_1628 or SFxv_3343

3. glyoxalase III, EC 4.2.1.130
   H2O + Methylglyoxal → H+ + D-Lactate  (cytosol)

4. L-Lactaldehyde:NADP+ 1-oxidoreductase, EC 1.1.1.283, 1.2.1.49
   H+ + Methylglyoxal + NADPH → L-Lactaldehyde + NADP+  (cytosol)

5. lactoylglutathione lyase, EC 4.4.1.5
   Reduced glutathione + Methylglyoxal → (R)-S-Lactoylglutathione  (cytosol)
   Genes: SFxv_1883

6. hydroxyacylglutathione hydrolase, EC 3.1.2.6
   H2O + (R)-S-Lactoylglutathione → Reduced glutathione + H+ + D-Lactate  (cytosol)
   Genes: SFxv_0210

7. lacaldehyde reductase (R-propane-1,2-diol forming), EC 1.1.1.77
   H+ + D-Lactaldehyde + NADH ⇌ (R)-Propane-1,2-diol + NAD+  (cytosol)

8. methylglyoxal synthase, EC 4.2.3.3
   Dihydroxyacetone phosphate → Methylglyoxal + Phosphate  (cytosol)
   Genes: SFxv_1047

Genes: SFxv_3355, SFxv_0204, SFxv_1628, SFxv_3343, SFxv_0210, SFxv_1883, SFxv_1047